One subsystem of KBase model GCF_000146165.2, a genome-scale metabolic model of Shewanella oneidensis MR-1: 19 reactions and 18 genes.
The model file names no subsystems; reactions are grouped by the subsystem or pathway that their identifiers have in BiGG, VMH, KEGG or MetaCyc, so a group may be only a fragment of its pathway.

1. ATP:shikimate 3-phosphotransferase, EC 2.7.1.71
   ATP + Shikimate ⇌ ADP + H+ + 3-phosphoshikimate  (cytosol)
   Genes: SO_0286

2. Phosphoenolpyruvate:3-phosphoshikimate 5-O-(1-carboxyvinyl)-transferase, EC 2.5.1.19
   Phosphoenolpyruvate + 3-phosphoshikimate ⇌ Phosphate + 5-O--1-Carboxyvinyl-3-phosphoshikimate  (cytosol)
   Genes: SO_2404

3. 5-O-(1-Carboxyvinyl)-3-phosphoshikimate phosphate-lyase (chorismate-forming), EC 4.2.3.5
   5-O--1-Carboxyvinyl-3-phosphoshikimate → Phosphate + Chorismate  (cytosol)
   Genes: SO_3079

4. Chorismate pyruvate-lyase (amino-accepting), EC 4.1.3.27
   L-Glutamine + Chorismate → Pyruvate + L-Glutamate + H+ + Anthranilate  (cytosol)
   Genes: SO_3020 and SO_3019

5. N-(5-Phospho-D-ribosyl)anthranilate:pyrophosphate phosphoribosyl-transferase, EC 2.4.2.18
   Anthranilate + PRPP → PPi + H+ + N-5-phosphoribosyl-anthranilate  (cytosol)
   Genes: SO_3021

6. N-(5-Phospho-beta-D-ribosyl)anthranilate ketol-isomerase, EC 5.3.1.24
   N-5-phosphoribosyl-anthranilate ⇌ 1-(2-carboxyphenylamino)-1-deoxyribulose 5-phosphate  (cytosol)
   Genes: SO_3022

7. 1-(2-Carboxyphenylamino)-1-deoxy-D-ribulose-5-phosphate carboxy-lyase(cyclizing), EC 4.1.1.48
   H+ + 1-(2-carboxyphenylamino)-1-deoxyribulose 5-phosphate → H2O + CO2 + Indoleglycerol phosphate  (cytosol)
   Genes: SO_3022

8. (1S,2R)-1-C-(indol-3-yl)glycerol 3-phosphate D-glyceraldehyde-3-phosphate-lyase, EC 4.1.2.8, 4.2.1.20
   Indoleglycerol phosphate ⇌ Glyceraldehyde3-phosphate + indol  (cytosol)
   Genes: SO_3024 and SO_3023

9. L-serine hydro-lyase (adding indole; L-tryptophan-forming), EC 4.2.1.122, 4.2.1.20
   L-Serine + indol → H2O + L-Tryptophan  (cytosol)
   Genes: SO_3024 and SO_3023

10. chorismate pyruvate-lyase (amino-accepting; anthranilate-forming), EC 4.1.3.27
   NH3 + Chorismate → H2O + Pyruvate + H+ + Anthranilate  (cytosol)
   Genes: SO_3020 and SO_3019

11. Chorismate pyruvatemutase, EC 5.4.99.5
   Chorismate → Prephenate  (cytosol)

12. Prephenate:NAD+ oxidoreductase(decarboxylating), EC 1.3.1.12
   NAD + Prephenate → NADH + CO2 + p-hydroxyphenylpyruvate  (cytosol)
   Genes: SO_1362

13. Prephenate:NADP+ oxidoreductase(decarboxylating), EC 1.3.1.13
   NADP + Prephenate → NADPH + CO2 + p-hydroxyphenylpyruvate  (cytosol)
   Genes: SO_1362

14. prephenate hydro-lyase (decarboxylating; phenylpyruvate-forming), EC 4.2.1.51, 4.2.1.91
   H+ + Prephenate → H2O + CO2 + Phenylpyruvate  (cytosol)
   Genes: SO_1367

15. L-arogenate:2-oxoglutarate aminotransferase, EC 2.6.1.57, 2.6.1.78
   Oxaloacetate + Pretyrosine ⇌ L-Aspartate + Prephenate  (cytosol)
   Genes: SO_2350

16. Shikimate:NADP+ 3-oxidoreductase, EC 1.1.1.25, 1.1.1.282
   NADP + Shikimate ⇌ NADPH + H+ + 3-Dehydroshikimate  (cytosol)
   Genes: SO_0040

17. Phosphoenolpyruvate:D-erythrose-4-phosphate C-(1-carboxyvinyl)transferase (phosphate hydrolysing, 2-carboxy-2-oxoethyl-forming), EC 2.5.1.54, 4.1.2.15
   H2O + Phosphoenolpyruvate + D-Erythrose4-phosphate → Phosphate + DAHP  (cytosol)
   Genes: SO_1361 and SO_2646 and SO_1367 and SO_0756

18. 2-Dehydro-3-deoxy-D-arabino-heptonate 7-phosphate phosphate-lyase (cyclyzing), EC 4.2.3.4
   DAHP → Phosphate + 5-Dehydroquinate  (cytosol)
   Genes: SO_0287

19. 3-Dehydroquinate hydro-lyase, EC 4.2.1.10
   5-Dehydroquinate → H2O + 3-Dehydroshikimate  (cytosol)
   Genes: SO_0512

Genes: SO_3024, SO_3023, SO_0286, SO_1362, SO_0287, SO_3020, SO_3019, SO_0040, SO_1367, SO_3079, SO_2350, SO_3022, SO_3021, SO_2404, SO_0512, SO_1361, SO_2646, SO_0756

Subsystem: Phenylalanine, tyrosine and tryptophan biosynthesis